AGORA 1.03 Staphylococcus xylosus NJ: Purine catabolism
Organism: Staphylococcus xylosus NJ
15 reactions and 13 genes.

- 5-amino-1-(5-phospho-D-ribosyl)imidazole-4-carboxylate + H+ => 5-amino-1-(5-phospho-D-ribosyl)imidazole + CO2 in the cytosol. 5aizc decarboxylase, encoded by ((g.31520.CDS.2399) and (g.31520.CDS.2143)) or ((g.31520.CDS.2399)) or ((g.31520.CDS.2143)).
- Adenosine + H2O + H+ => Inosine + Ammonium in the cytosol. Adenosine Deaminase (EC 3.5.4.4), encoded by g.31520.CDS.1408.
- Inosine + phosphate <=> Hypoxanthine + alpha-D-Ribose 1-phosphate in the cytosol. Purine-Nucleoside Phosphorylase (Inosine) (EC 2.4.2.1, 2.4.2.15), encoded by g.31520.CDS.229.
- Deoxyinosine + phosphate <=> 2-Deoxy-D-ribose 1-phosphate + Hypoxanthine in the cytosol. Purine-Nucleoside Phosphorylase (Deoxyinosine) (EC 2.4.2.1, 2.4.2.4), encoded by g.31520.CDS.229.
- 2-deoxyadenosine + phosphate <=> 2-Deoxy-D-ribose 1-phosphate + Adenine in the cytosol. Purine-Nucleoside Phosphorylase (Deoxyadenosine) (EC 2.4.2.1), encoded by g.31520.CDS.229.
- Deoxyguanosine + phosphate <=> 2-Deoxy-D-ribose 1-phosphate + Guanine in the cytosol. Purine-Nucleoside Phosphorylase (Deoxyguanosine) (EC 2.4.2.1, 2.4.2.4), encoded by g.31520.CDS.229.
- Guanine + H2O + H+ => Ammonium + Xanthine in the cytosol. Guanine Deaminase (EC 3.5.4.3), encoded by g.31520.CDS.1408.
- 5-Phospho-alpha-D-ribose 1-diphosphate + Xanthine => Diphosphate + Xanthosine 5-phosphate in the cytosol. xanthine phosphoribosyltransferase (EC 2.4.2.22, 2.4.2.8), encoded by ((g.31520.CDS.594)) or ((g.31520.CDS.1453)).
- Guanosine + phosphate <=> Guanine + alpha-D-Ribose 1-phosphate in the cytosol. Purine-Nucleoside Phosphorylase (Guanosine) (EC 2.4.2.1, 2.4.2.15), encoded by g.31520.CDS.229.
- Adenosine + H2O => Adenine + D-ribose in the cytosol. adenosine hydrolase (EC 3.2.2.1, 3.2.2.7, 3.2.2.8), encoded by g.31520.CDS.2338 or g.31520.CDS.1345 or g.31520.CDS.1381.
- Allantoin + H2O => allantoate + H+ in the cytosol. allantoinase (EC 3.5.2.5), encoded by g.31520.CDS.1134.
- allantoate + H2O + 2 H+ => CO2 + Ammonium + Ureidoglycine in the cytosol. allantoate amidinohydrolase decarboxylating, encoded by g.31520.CDS.1040.
- H2O + Ureidoglycine <=> Ammonium + (-)-Ureidoglycolate in the cytosol. Ureidoglycine aminohydrolase, encoded by g.31520.CDS.1040.
- NAD+ + (-)-Ureidoglycolate => H+ + NADH + Oxalureate in the cytosol. ureidoglycolate dehydrogenase (EC 1.1.1.154, 1.1.1.350), encoded by ((g.31520.CDS.1697 or g.31520.CDS.1794)) or ((g.31520.CDS.1794 or g.31520.CDS.1697)).
- NADP+ + (-)-Ureidoglycolate <=> H+ + NADPH + Oxalureate in the cytosol. (S)-urdglyc[c]:nad[c]P+ oxidoreductase, encoded by ((g.31520.CDS.1794 or g.31520.CDS.1697)) or ((g.31520.CDS.1697 or g.31520.CDS.1794)).